Pathway: Sulfur cycle - Taylorella equigenitalis MCE9
KEGG pathway teq01320
Organism: Taylorella equigenitalis MCE9 (Prokaryotes > Bacteria > Betaproteobacteria > Taylorella)
Projected from a reference pathway through KEGG orthologs, so not all of it need apply to this organism.
Only part of this genome's gene assignments is listed here.
Class: Pathway map

Reactions:
* Thiosulfate => Tetrathionate. 2 Thiosulfate + 2 Ferricytochrome c <=> Tetrathionate + 2 Ferrocytochrome c (R00029, EC 1.8.2.2). Catalysed by thiosulfate dehydrogenase: TEQUI_0263, TEQUI_0464.
* Hydrogen sulfide => L-Cysteine. O-Acetyl-L-serine + Hydrogen sulfide <=> L-Cysteine + Acetate (R00897, EC 2.5.1.47). Catalysed by cysteine synthase: TEQUI_1270.

Modules complete in this genome:
* Cysteine biosynthesis, serine => cysteine (M00021)
